Pyrimidine metabolism - Halomonas sp. M1
KEGG pathway hamz00240
Organism: Halomonas sp. M1 (Prokaryotes > Bacteria > other Gammaproteobacteria > Halomonas)
The steps and any description are KEGG's general ones. This genome's genes are matched to them by orthology.
Only part of this genome's gene assignments is listed here.
Class: Metabolism > Nucleotide metabolism

Pyrimidine deoxyribonucleotide biosynthesis, UDP => dTTP (module M00938, complete in this genome):
1) UDP => dUDP. dUDP + Thioredoxin disulfide + H2O <=> Thioredoxin + UDP (R02018, EC 1.17.4.1). Catalysed by ribonucleoside-diphosphate reductase beta chain: nrdF (P8S55_03690).
2) dUDP <=> dUTP. ATP + dUDP <=> ADP + dUTP (R02331, EC 2.7.4.6). Catalysed by nucleoside-diphosphate kinase: ndk (P8S55_14535).
3) dUTP => dUMP. dUTP + H2O <=> dUMP + Diphosphate (R02100, EC 3.6.1.23). Catalysed by dUTP diphosphatase: dut (P8S55_13870).
4) dUMP => dTMP. Reaction R02101 or R06613.
5) dTMP => dTDP. ATP + dTMP <=> ADP + dTDP (R02094, EC 2.7.4.9). Catalysed by dTMP kinase: tmk (P8S55_03755).
6) dTDP <=> dTTP. ATP + dTDP <=> ADP + dTTP (R02093, EC 2.7.4.6). Catalysed by nucleoside-diphosphate kinase: ndk.

Pyrimidine degradation, uracil => beta-alanine, thymine => 3-aminoisobutanoate (module M00046, complete in this genome):
1) Uracil <=> 5,6-Dihydrouracil. 5,6-Dihydrouracil + NAD+ <=> Uracil + NADH + H+ (R00977, EC 1.3.1.1). Catalysed by dihydropyrimidine dehydrogenase (NAD+) subunit PreA: preA (P8S55_08975).
2) 5,6-Dihydrouracil <=> 3-Ureidopropionate. 5,6-Dihydrouracil + H2O <=> 3-Ureidopropionate (R02269, EC 3.5.2.2). Catalysed by dihydropyrimidinase: hydA (P8S55_08965).
3) 3-Ureidopropionate => beta-Alanine. Reaction R00905.
4) New starting compound: Thymine <=> (R)-5,6-Dihydrothymine. (R)-5,6-Dihydrothymine + NAD+ <=> Thymine + NADH + H+ (R11026, EC 1.3.1.1). Catalysed by dihydropyrimidine dehydrogenase (NAD+) subunit PreA: preA.
5) (R)-5,6-Dihydrothymine <=> (R)-3-Ureidoisobutyrate. (R)-5,6-Dihydrothymine + H2O <=> (R)-3-Ureidoisobutyrate (R03055, EC 3.5.2.2). Catalysed by dihydropyrimidinase: hydA.
6) (R)-3-Ureidoisobutyrate => (R)-3-Amino-2-methylpropanoate. Reaction R04666.

Deoxyribonucleotide biosynthesis, ADP/GDP/CDP/UDP => dATP/dGTP/dCTP/dUTP (module M00053, partly present):
1) ADP => dADP. dADP + Thioredoxin disulfide + H2O <=> Thioredoxin + ADP (R02017, EC 1.17.4.1). Catalysed by ribonucleoside-diphosphate reductase beta chain: nrdF.
2) dADP => dATP. ATP + dADP <=> ADP + dATP (R01137, EC 2.7.4.6). Catalysed by nucleoside-diphosphate kinase: ndk.
3) New starting compound: GDP => dGDP. dGDP + Thioredoxin disulfide + H2O <=> GDP + Thioredoxin (R02019, EC 1.17.4.1). Catalysed by ribonucleoside-diphosphate reductase beta chain: nrdF.
4) dGDP => dGTP. ATP + dGDP <=> ADP + dGTP (R01857, EC 2.7.4.6). Catalysed by nucleoside-diphosphate kinase: ndk.
5) New starting compound: CDP => dCDP. dCDP + Thioredoxin disulfide + H2O <=> Thioredoxin + CDP (R02024, EC 1.17.4.1). Catalysed by ribonucleoside-diphosphate reductase beta chain: nrdF.
6) dCDP <=> dCTP. ATP + dCDP <=> ADP + dCTP (R02326, EC 2.7.4.6). Catalysed by nucleoside-diphosphate kinase: ndk.
7) New starting compound: UDP => dUDP. Reaction R02018 (nrdF), as in step 1 of module M00938.
8) dUDP <=> dUTP. Reaction R02331 (ndk), as in step 2 of module M00938.

Pyrimidine ribonucleotide biosynthesis, UMP => UDP/UTP,CDP/CTP (module M00052, partly present):
1) UMP <=> UDP. ATP + UMP <=> ADP + UDP (R00158, EC 2.7.4.22). Catalysed by uridylate kinase: pyrH (P8S55_13970).
2) UDP <=> UTP. ATP + UDP <=> ADP + UTP (R00156, EC 2.7.4.6). Catalysed by nucleoside-diphosphate kinase: ndk.
3) UTP => CTP. Reaction R00571 or R00573.
4) CTP <=> CDP. ATP + CDP <=> ADP + CTP (R00570, EC 2.7.4.6). Catalysed by nucleoside-diphosphate kinase: ndk.

Further reactions:
L-Glutamine => Carbamoyl phosphate. 2 ATP + L-Glutamine + HCO3- + H2O <=> 2 ADP + Orthophosphate + L-Glutamate + Carbamoyl phosphate (R00575, EC 6.3.5.5). Catalysed by carbamoyl-phosphate synthase small subunit: carA (P8S55_12990).
N-Carbamoyl-L-aspartate <=> (S)-Dihydroorotate. (S)-Dihydroorotate + H2O <=> N-Carbamoyl-L-aspartate (R01993, EC 3.5.2.3). Catalysed by dihydroorotase: pyrC (P8S55_02345).
Orotate + 5-Phospho-alpha-D-ribose 1-diphosphate <=> Orotidine 5'-phosphate. Orotidine 5'-phosphate + Diphosphate <=> Orotate + 5-Phospho-alpha-D-ribose 1-diphosphate (R01870, EC 2.4.2.10). Catalysed by orotate phosphoribosyltransferase: pyrE (P8S55_11065).
Orotidine 5'-phosphate => UMP. Orotidine 5'-phosphate <=> UMP + CO2 (R00965, EC 4.1.1.23). Catalysed by orotidine-5'-phosphate decarboxylase: pyrF (P8S55_16900).
Uracil => UMP. UMP + Diphosphate <=> Uracil + 5-Phospho-alpha-D-ribose 1-diphosphate (R00966, EC 2.4.2.9). Catalysed by uracil phosphoribosyltransferase: upp (P8S55_01180).
UMP => Uridine. UMP + H2O <=> Uridine + Orthophosphate (R00963, EC 3.1.3.5). Catalysed by 5'/3'-nucleotidase: surE (P8S55_15440).
UMP => Uracil. UMP + H2O <=> Uracil + D-Ribose 5-phosphate (R12955, EC 3.2.2.10). Catalysed by pyrimidine/purine-5'-nucleotide nucleosidase: ppnN (P8S55_02435).
dUMP => dUDP. ATP + dUMP <=> ADP + dUDP (R02098, EC 2.7.4.9). Catalysed by dTMP kinase: tmk.
dUMP => Deoxyuridine. dUMP + H2O <=> Deoxyuridine + Orthophosphate (R02102, EC 3.1.3.5). Catalysed by 5'/3'-nucleotidase: surE.
Deoxyuridine <=> Uracil. Deoxyuridine + Orthophosphate <=> Uracil + 2-Deoxy-D-ribose 1-phosphate (R02484, EC 2.4.2.4). Catalysed by thymidine phosphorylase: deoA (P8S55_06805).
dTMP => Thymidine. dTMP + H2O <=> Thymidine + Orthophosphate (R01569, EC 3.1.3.5). Catalysed by 5'/3'-nucleotidase: surE.
dTMP => Thymine. dTMP + H2O <=> Thymine + 2-Deoxy-D-ribose 1-phosphate (R12956, EC 3.2.2.10). Catalysed by pyrimidine/purine-5'-nucleotide nucleosidase: ppnN.
Thymidine <=> Thymine + 2-Deoxy-D-ribose 1-phosphate. Thymidine + Orthophosphate <=> Thymine + 2-Deoxy-D-ribose 1-phosphate (R01570, EC 2.4.2.4). Catalysed by thymidine phosphorylase: deoA.
dTTP => dTMP. dTTP + H2O <=> dTMP + Diphosphate (R11323, EC 3.6.1.9). Catalysed by nucleoside triphosphate diphosphatase: mazG (P8S55_03550).
UTP => UMP. UTP + H2O <=> UMP + Diphosphate (R00662, EC 3.6.1.9). Catalysed by nucleoside triphosphate diphosphatase: mazG.
CTP => CMP. CTP + H2O <=> CMP + Diphosphate (R00515, EC 3.6.1.9). Catalysed by nucleoside triphosphate diphosphatase: mazG.
CMP => Cytosine. CMP + H2O <=> Cytosine + D-Ribose 5-phosphate (R00510, EC 3.2.2.10). Catalysed by pyrimidine/purine-5'-nucleotide nucleosidase: ppnN.
Cytosine => Uracil. Cytosine + H2O <=> Uracil + Ammonia (R00974, EC 3.5.4.1). Catalysed by cytosine/creatinine deaminase: codA (P8S55_08980).
CMP => Cytidine. CMP + H2O <=> Cytidine + Orthophosphate (R00511, EC 3.1.3.5). Catalysed by 5'/3'-nucleotidase: surE.
CMP <=> CDP. ATP + CMP <=> ADP + CDP (R00512, EC 2.7.4.25). Catalysed by CMP/dCMP kinase: cmk (P8S55_02530).
dCMP => Deoxycytidine. dCMP + H2O <=> Deoxycytidine + Orthophosphate (R01664, EC 3.1.3.5). Catalysed by 5'/3'-nucleotidase: surE.
dCMP <=> dCDP. ATP + dCMP <=> ADP + dCDP (R01665, EC 2.7.4.25). Catalysed by CMP/dCMP kinase: cmk.
2'-Deoxy-5-hydroxymethylcytidine-5'-diphosphate => 2'-Deoxy-5-hydroxymethylcytidine-5'-triphosphate. 2'-Deoxy-5-hydroxymethylcytidine-5'-diphosphate + ATP <=> 2'-Deoxy-5-hydroxymethylcytidine-5'-triphosphate + ADP (R00139, EC 2.7.4.6). Catalysed by nucleoside-diphosphate kinase: ndk.
Deoxycytidine => Deoxyuridine. Deoxycytidine + H2O <=> Deoxyuridine + Ammonia (R02485, EC 3.5.4.5). Catalysed by cytidine deaminase: cdd (P8S55_06820).
dCTP => dUTP. dCTP + H2O <=> dUTP + Ammonia (R02325, EC 3.5.4.13). Catalysed by dCTP deaminase: dcd (P8S55_01090).
Cytidine => Uridine. Cytidine + H2O <=> Uridine + Ammonia (R01878, EC 3.5.4.5). Catalysed by cytidine deaminase: cdd.
5-Methylcytosine => Thymine. 5-Methylcytosine + H2O <=> Thymine + Ammonia (R01411, EC 3.5.4.1). Catalysed by cytosine/creatinine deaminase: codA.
3'-UMP => Uridine. 3'-UMP + H2O <=> Uridine + Orthophosphate (R01877, EC 3.1.3.6). Catalysed by 5'/3'-nucleotidase: surE.
3'-CMP => Cytidine. 3'-CMP + H2O <=> Cytidine + Orthophosphate (R02370, EC 3.1.3.6). Catalysed by 5'/3'-nucleotidase: surE.

Modules complete in this genome:
Pyrimidine degradation, uracil => beta-alanine, thymine => 3-aminoisobutanoate (M00046)
Pyrimidine deoxyribonucleotide biosynthesis, UDP => dTTP (M00938)
